Pathway: Shigellosis - Yersinia pestis A1122
KEGG pathway ypt05131
Organism: Yersinia pestis A1122 (Prokaryotes > Bacteria > Enterobacteria > Yersinia)
Genes are placed on KEGG's reference pathway by orthology. The organism may not use every step.
Class: Human Diseases > Infectious disease: bacterial

Genes
* A1122_01355: putative flagellin [K02406]
* A1122_01360: putative flagellin [K02406]
* A1122_01365: putative flagellin [K02406]
* A1122_16655: flagellin [K02406]
* A1122_03840: putative type III secretion apparatus [K03221]
* A1122_06420: fimbrial protein [K07345]
* A1122_11250: frimbrial protein [K07345]
* A1122_17330: putative fimbrial protein [K07345]
* A1122_17345: fimbrial protein [K07345]
